AGORA2 Helicobacter pylori GAM250T: genome-scale metabolic model of Helicobacter pylori GAM250T (version 2.01)
AGORA2 reconstructs the metabolism of human-associated microbes: drafts from KBase/ModelSEED refined with the DEMETER pipeline (Heinken et al. 2023, PMID 36658342).

The model has 1290 reactions, 1326 metabolites and 611 genes. Metabolites by compartment: cytoplasm 1106, extracellular 110, periplasm 110.
Reactions are grouped by the subsystem they have in other AGORA2 strains.

Subsystems (reactions, genes):
- Transport, periplasmatic: 211, 0
- Glycerophospholipid metabolism: 148, 32
- Exchange/demand reaction: 123, 103
- Fatty acid synthesis: 99, 6
- Nucleotide interconversion: 57, 27
- Cell wall biosynthesis: 36, 26
- Lipopolysaccharide biosynthesis: 31, 21
- Folate metabolism: 25, 20
- Arginine and proline metabolism: 24, 31
- Glycolysis/gluconeogenesis: 22, 21
- Ubiquinone and other terpenoid-quinone biosynthesis: 19, 8
- Xenobiotics metabolism: 19, 12
- Pentose phosphate pathway: 19, 15
- Peptide metabolism: 18, 3
- NAD metabolism: 16, 12
- Citric acid cycle: 15, 17
- Glycine, serine, alanine, and threonine metabolism: 15, 17
- Terpenoid backbone biosynthesis: 14, 10
- Valine, leucine, and isoleucine metabolism: 13, 7
- Methionine and cysteine metabolism: 13, 11
- Lysine metabolism: 12, 16
- Vitamin B6 metabolism: 12, 13
- Tryptophan metabolism: 12, 18
- Miscellaneous: 12, 28
- Vitamin B2 metabolism: 12, 11
- Flavonoid, isoflavonoid, and polyphenol metabolism: 12, 7
- Pyrimidine catabolism: 11, 6
- Purine catabolism: 11, 7
- CoA synthesis: 11, 10
- Vitamin B12 metabolism: 10, 1
- Aminosugar metabolism: 10, 12
- Phenylalanine metabolism: 10, 12
- Fructose and mannose metabolism: 10, 12
- Pyruvate metabolism: 9, 19
- Fatty acid oxidation: 9, 7
- Alanine and aspartate metabolism: 9, 9
- Pyrimidine synthesis: 9, 11
- Glutathione metabolism: 8, 6
- Biotin metabolism: 8, 7
- Heme synthesis: 8, 8
- Propanoate metabolism: 7, 10
- Glutamate metabolism: 7, 8
- Thiamine metabolism: 7, 10
- Tyrosine metabolism: 6, 8
- Respiration: 6, 6
- Beta-alanine metabolism: 5, 5
- Pentose and glucuronate interconversions: 5, 6
- Urea cycle: 5, 8
- Purine synthesis: 4, 4
- Nucleotide sugar metabolism: 4, 3
- Phenylpropanoid biosynthesis: 4, 2
- Drug metabolism: 4, 2
- Cholesterol metabolism: 4, 3
- O-glycan degradation: 4, 1
- Sulfur metabolism: 4, 5
- Vitamin A metabolism: 4, 6
- Zeatin biosynthesis: 3, 3
- Aminobenzoate degradation: 3, 3
- Nucleotide salvage pathway: 3, 3
- N-glycan degradation: 3, 3
- Galactose metabolism: 3, 8
- Tetrahydrobiopterin metabolism: 3, 2
- Glyoxylate and dicarboxylate metabolism: 3, 2
- Histidine metabolism: 3, 4
- Inositol phosphate metabolism: 3, 4
- ROS detoxification: 3, 6
- Atrazine degradation: 2, 2
- Squalene and cholesterol synthesis: 2, 3
- Methane metabolism: 2, 1
- Bile acid metabolism: 2, 0
- tRNA Charging: 2, 3
- Selenoamino acid metabolism: 2, 2
- Taurine and hypotaurine metabolism: 2, 4
- Histone phosphorylation: 2, 4
- Limonene and pinene degradation: 2, 2
- Others: 2, 2
- Unassigned: 2, 1
- Ascorbate and aldarate metabolism: 1, 2
- Benzoate degradation: 1, 1
- Butanoate metabolism: 1, 2
- Carbon fixation pathways in prokaryotes: 1, 2
- Plant polysaccharide degradation: 1, 1
- Transport, extracellular: 1, 0
- C5-branched dibasic acid metabolism: 1, 2
- Geraniol degradation: 1, 2
- Sphingolipid metabolism: 1, 1
- Naphthalene degradation: 1, 1
- Cyanoamino acid metabolism: 1, 2
- Oxidative phosphorylation: 1, 2
- Isoquinoline alkaloid biosynthesis: 1, 1
- CoA catabolism: 1, 1
- Bile acid synthesis: 1, 3
- Reactions with no subsystem: 1, 0